One subsystem of Unified Creole Potato Metabolic Model (oquinterol/GEMs-Phureja-Creole), a genome-scale metabolic model of an organism or community that the file does not name: 20 reactions and 108 genes.
The model file names no subsystems; reactions are grouped by the subsystem or pathway that their identifiers have in BiGG, VMH, KEGG or MetaCyc, so a group may be only a fragment of its pathway.

- H2O + NAD <=> AMP + 2 H+ + Nicotinamide ribonucleotide in the cytosol. NAD+ phosphohydrolase (EC 3.6.1.22, 3.6.1.9), encoded by g101600.t1 or g114854.t1 or g114855.t1.
- ATP + Nicotinamide ribonucleotide <=> NAD + PPi in the cytosol. ATP:nicotinamide-nucleotide adenylyltransferase (EC 2.7.7.1, 2.7.7.18), encoded by g119524.t1.
- H2O + Nicotinamide ribonucleotide <=> H+ + ribose-5-phosphate + Nicotinamide in the cytosol. Nicotinamide D-ribonucleotide phosphoribohydrolase (EC 3.2.2.14, 3.2.2.6), no gene assigned.
- H2O + Nicotinamide <=> NH3 + Niacin in the cytosol. Nicotinamide amidohydrolase (EC 3.5.1.19, 3.5.1.4), encoded by g102677.t1 or g105479.t1 or g111151.t1 or g112179.t1 or g11276.t1 or g114410.t1 or g115752.t1 or g116722.t1 or g117447.t1 or g118583.t1 or g120892.t1 or g129965.t1 or g133254.t1 or g139543.t1 or g142288.t1 or g147357.t1 or g151198.t1 or g151268.t1 or g153980.t1 or g154542.t1 or g169453.t1 or g169454.t1 or g169602.t1 or g170746.t1 or g172685.t1 or g173570.t1 or g182346.t1 or g184760.t1 or g185784.t1 or g185792.t1 or g187595.t1 or g190178.t1 or g196757.t1 or g201635.t1 or g202814.t1 or g203542.t1 or g21260.t1 or g21271.t1 or g21727.t1 or g22350.t1 or g24482.t1 or g24483.t1 or g24668.t1 or g30530.t1 or g30672.t1 or g36225.t1 or g37467.t1 or g4179.t1 or g41854.t1 or g41939.t1 or g43828.t1 or g44380.t1 or g44798.t1 or g47379.t1 or g56916.t1 or g57684.t1 or g59362.t1 or g59979.t1 or g61373.t1 or g62718.t1 or g62764.t1 or g66516.t1 or g67325.t1 or g68177.t1 or g70492.t1 or g73591.t1 or g76641.t1 or g92426.t1 or g97436.t1 or g97437.t1.
- S-Adenosyl-L-methionine + Niacin <=> S-Adenosyl-homocysteine + Gynesine in the cytosol. S-Adenosyl-L-methionine:nicotinate N-methyltransferase (EC 2.1.1.7), no gene assigned.
- PPi + Nicotinate ribonucleotide <=> PRPP + Niacin in the cytosol. Nicotinate D-ribonucleotide:pyrophosphate phosphoribosyltransferase (EC 2.4.2.11), no gene assigned.
- CO2 + PPi + Nicotinate ribonucleotide <=> H+ + PRPP + Quinolinate in the cytosol. Nicotinate-nucleotide:pyrophosphate phosphoribosyltransferase (EC 2.4.2.19), encoded by g69730.t1 or g70198.t1.
- 2 H2O + Phosphate + Quinolinate <=> Glycerone-phosphate + Iminoaspartate + H+ in the cytosol. quinolinate synthase (EC 2.5.1.72), encoded by g46540.t1 or g71201.t1 or g71202.t1.
- O2 + L-Aspartate <=> H2O2 + 2 H+ + Iminoaspartate in the cytosol. L-aspartate oxidase (EC 1.4.3.16), encoded by g130464.t1 or g131503.t1 or g186804.t1 or g201901.t1 or g203247.t1 or g203783.t1 or g66424.t1 or g68081.t1.
- H2O + Nicotinamide ribonucleotide <=> Phosphate + N-Ribosylnicotinamide in the cytosol. Nicotinamide ribonucleotide phosphohydrolase (EC 3.1.3.5), encoded by g100644.t1 or g158420.t1 or g175809.t1 or g175811.t1 or g176709.t1 or g176712.t1 or g47753.t1 or g98183.t1 or g98184.t1 or g99399.t1 or g99404.t1.
- H2O + NAD <=> AMP + 2 H+ + Nicotinamide ribonucleotide in the d0. NAD+ phosphohydrolase (EC 3.6.1.22, 3.6.1.9), encoded by g101600.t1 or g114854.t1 or g114855.t1.
- ATP + NAD <=> NADP + ADP + H+ in the cytosol. ATP:NAD+ 2'-phosphotransferase (EC 2.7.1.23), encoded by g1562.t1 or g176998.t1 or g634.t1 or g98596.t1 or g99696.t1.
- ATP + NAD <=> NADP + ADP + H+ in the d0. ATP:NAD+ 2'-phosphotransferase (EC 2.7.1.23), encoded by g1562.t1 or g176998.t1 or g634.t1 or g98596.t1 or g99696.t1.
- NAD + NADPH <=> NADH + NADP in the cytosol. NADPH:NAD+ oxidoreductase (B-specific) (EC 1.6.1.1, 1.6.1.2, 1.6.1.3), no gene assigned.
- H2O + NADP <=> NAD + Phosphate in the cytosol. NADP phosphatase (EC 3.1.3.-, 3.1.3.2), encoded by g101276.t1 or g44686.t1 or g48620.t1 or g48621.t1.
- O2 [d0] + L-Aspartate [d0] <=> H2O2 [d0] + H+ [d0] + Iminoaspartate [d0] + H+ [cytosol]. L-aspartate oxidase (EC 1.4.3.16), encoded by g130464.t1 or g131503.t1 or g186804.t1 or g201901.t1 or g203247.t1 or g203783.t1 or g66424.t1 or g68081.t1.
- 2 H2O [d0] + Phosphate [d0] + Quinolinate [d0] <=> Glycerone-phosphate [d0] + Iminoaspartate [d0] + H+ [cytosol]. quinolinate synthase (EC 2.5.1.72), encoded by g46540.t1 or g71201.t1 or g71202.t1.
- ATP + Nicotinate ribonucleotide <=> PPi + Deamido-NAD in the cytosol. ATP:nicotinamide-nucleotide adenylyltransferase (EC 2.7.7.1, 2.7.7.18), encoded by g119524.t1.
- ATP + NH3 + Deamido-NAD <=> NAD + PPi + AMP + 2 H+ in the cytosol. Deamino-NAD+:ammonia ligase (AMP-forming) (EC 6.3.1.5, 6.3.5.1), encoded by g138647.t1.
- CO2 + PPi + Nicotinate ribonucleotide <=> H+ + PRPP + Quinolinate in the d0. Nicotinate-nucleotide:pyrophosphate phosphoribosyltransferase (EC 2.4.2.19), encoded by g69730.t1 or g70198.t1.

Genes: g101600.t1, g114854.t1, g114855.t1, g1562.t1, g176998.t1, g634.t1, g98596.t1, g99696.t1, g101276.t1, g44686.t1, g48620.t1, g48621.t1, g119524.t1, g138647.t1, g130464.t1, g131503.t1, g186804.t1, g201901.t1, g203247.t1, g203783.t1, g66424.t1, g68081.t1, g102677.t1, g105479.t1, g111151.t1, g112179.t1, g11276.t1, g114410.t1, g115752.t1, g116722.t1, g117447.t1, g118583.t1, g120892.t1, g129965.t1, g133254.t1, g139543.t1, g142288.t1, g147357.t1, g151198.t1, g151268.t1, g153980.t1, g154542.t1, g169453.t1, g169454.t1, g169602.t1, g170746.t1, g172685.t1, g173570.t1, g182346.t1, g184760.t1, g185784.t1, g185792.t1, g187595.t1, g190178.t1, g196757.t1, g201635.t1, g202814.t1, g203542.t1, g21260.t1, g21271.t1, g21727.t1, g22350.t1, g24482.t1, g24483.t1, g24668.t1, g30530.t1, g30672.t1, g36225.t1, g37467.t1, g4179.t1, g41854.t1, g41939.t1, g43828.t1, g44380.t1, g44798.t1, g47379.t1, g56916.t1, g57684.t1, g59362.t1, g59979.t1, g61373.t1, g62718.t1, g62764.t1, g66516.t1, g67325.t1, g68177.t1, g70492.t1, g73591.t1, g76641.t1, g92426.t1, g97436.t1, g97437.t1, g100644.t1, g158420.t1, g175809.t1, g175811.t1, g176709.t1, g176712.t1, g47753.t1, g98183.t1, g98184.t1, g99399.t1, g99404.t1, g69730.t1, g70198.t1, g46540.t1, g71201.t1, g71202.t1

Subsystem: Nicotinate and nicotinamide metabolism